Sulfur cycle - Myxococcus fulvus
KEGG pathway mfb01320
Organism: Myxococcus fulvus (Prokaryotes > Bacteria > Myxococcota > Myxococcus)
Projected from a reference pathway through KEGG orthologs, so not all of it need apply to this organism.
Class: Pathway map

Sulfur is one of the six most common chemical elements CHNOPS that constitute living organisms. This map shows a biogeochemical cycle of sulfur compounds and how different microorganisms are responsible for chemical transformations under different environments including atmospheric, hydrospheric and lithospheric environments. Details of chemical reactions and responsible enzymes are shown in map00920 for Sulfur metabolism. Here chemical transformations are represented by KEGG modules, including sulfur reduction from elemental sulfur to hydrogen sulfide by sulfur-reducing bacteria and archaea, sulfide oxidation from hydrogen sulfide to elemental sulfur by sulfur-oxidizing phototrophs, sulfur oxidataion from thiosulfate to sulfate by sulfur-oxidizing chemotrophs, dissimilatory sulfate reduction by sulfate-reducing bacteria and archaea, and assimilatory sulfate reduction by both prokaryotes and eukaryotes excluding animals.

Assimilatory sulfate reduction, sulfate => H2S (module M00176, complete in this genome)
1. Sulfate => Adenylyl sulfate. ATP + Sulfate <=> Diphosphate + Adenylyl sulfate (R00529, EC 2.7.7.4). Catalysed by sulfate adenylyltransferase subunit 1: MFUL124B02_14820; sulfate adenylyltransferase subunit 2: MFUL124B02_14825, MFUL124B02_24120.
2. Adenylyl sulfate => 3'-Phosphoadenylyl sulfate. ATP + Adenylyl sulfate <=> ADP + 3'-Phosphoadenylyl sulfate (R00509, EC 2.7.1.25). Catalysed by adenylylsulfate kinase: MFUL124B02_20775.
3. 3'-Phosphoadenylyl sulfate => Sulfite. Thioredoxin + 3'-Phosphoadenylyl sulfate <=> Thioredoxin disulfide + Sulfite + Adenosine 3',5'-bisphosphate (R02021, EC 1.8.4.8). Catalysed by phosphoadenosine phosphosulfate reductase: MFUL124B02_14840.
4. Sulfite => Hydrogen sulfide. Hydrogen sulfide + 3 NADP+ + 3 H2O <=> Sulfite + 3 NADPH + 3 H+ (R00858, EC 1.8.1.2). Catalysed by sulfite reductase (NADPH) flavoprotein alpha-component: MFUL124B02_14815; sulfite reductase (NADPH) hemoprotein beta-component: MFUL124B02_14810.

Further reactions
- Thiosulfate => Tetrathionate. 2 Thiosulfate + 2 Ferricytochrome c <=> Tetrathionate + 2 Ferrocytochrome c (R00029, EC 1.8.2.2). Catalysed by thiosulfate dehydrogenase: MFUL124B02_40660.
- Hydrogen sulfide => L-Cysteine. O-Acetyl-L-serine + Hydrogen sulfide <=> L-Cysteine + Acetate (R00897, EC 2.5.1.47). Catalysed by cysteine synthase: MFUL124B02_05685, MFUL124B02_05865, MFUL124B02_09535, MFUL124B02_20305.

Other genes on the map
- MFUL124B02_02860: hypothetical protein [K16937; EC 1.8.5.2]

Modules complete in this genome
- Cysteine biosynthesis, serine => cysteine (M00021)
- Assimilatory sulfate reduction, sulfate => H2S (M00176)
